Pathway: Biosynthesis of nucleotide sugars - Acinetobacter venetianus
KEGG pathway avz01250
Organism: Acinetobacter venetianus (Prokaryotes > Bacteria > other Gammaproteobacteria > Acinetobacter)
The steps and any description are KEGG's general ones. This genome's genes are matched to them by orthology.
Only part of this genome's gene assignments is listed here.
Class: Pathway map

[UDP-MurNAc biosynthesis, Fru-6P => UDP-MurNAc (module M00995, complete in this genome)]
1) D-Fructose 6-phosphate => D-Glucosamine 6-phosphate. L-Glutamine + D-Fructose 6-phosphate <=> L-Glutamate + D-Glucosamine 6-phosphate (R00768, EC 2.6.1.16). Catalysed by glutamine---fructose-6-phosphate transaminase (isomerizing): glmS (HWI77_00335).
2) D-Glucosamine 6-phosphate => alpha-D-Glucosamine 1-phosphate. alpha-D-Glucosamine 1-phosphate <=> D-Glucosamine 6-phosphate (R02060, EC 5.4.2.10). Catalysed by phosphoglucosamine mutase: glmM (HWI77_00730).
3) alpha-D-Glucosamine 1-phosphate => N-Acetyl-alpha-D-glucosamine 1-phosphate. Acetyl-CoA + alpha-D-Glucosamine 1-phosphate <=> CoA + N-Acetyl-alpha-D-glucosamine 1-phosphate (R05332, EC 2.3.1.157). Catalysed by bifunctional UDP-N-acetylglucosamine pyrophosphorylase / glucosamine-1-phosphate N-acetyltransferase: glmU (HWI77_00340).
4) N-Acetyl-alpha-D-glucosamine 1-phosphate => UDP-N-acetyl-alpha-D-glucosamine. UTP + N-Acetyl-alpha-D-glucosamine 1-phosphate <=> Diphosphate + UDP-N-acetyl-alpha-D-glucosamine (R00416, EC 2.7.7.23). Catalysed by bifunctional UDP-N-acetylglucosamine pyrophosphorylase / glucosamine-1-phosphate N-acetyltransferase: glmU.
5) UDP-N-acetyl-alpha-D-glucosamine => UDP-N-acetyl-3-(1-carboxyvinyl)-D-glucosamine. Phosphoenolpyruvate + UDP-N-acetyl-alpha-D-glucosamine <=> UDP-N-acetyl-3-(1-carboxyvinyl)-D-glucosamine + Orthophosphate (R00660, EC 2.5.1.7). Catalysed by UDP-N-acetylglucosamine 1-carboxyvinyltransferase: murA (HWI77_13715).
6) UDP-N-acetyl-3-(1-carboxyvinyl)-D-glucosamine => UDP-N-acetylmuramate. UDP-N-acetylmuramate + NAD+ <=> UDP-N-acetyl-3-(1-carboxyvinyl)-D-glucosamine + NADH + H+ (R03191, EC 1.3.1.98). Catalysed by UDP-N-acetylmuramate dehydrogenase: murB (HWI77_07320). Alternatively: UDP-N-acetylmuramate + NADP+ <=> UDP-N-acetyl-3-(1-carboxyvinyl)-D-glucosamine + NADPH + H+ (R03192, EC 1.3.1.98). Catalysed by UDP-N-acetylmuramate dehydrogenase: murB.

[UDP-MurNAc biosynthesis, anhMurNAc => UDP-MurNAc (module M00996, complete in this genome)]
1) 1,6-Anhydro-N-acetyl-beta-muramate => N-Acetylmuramic acid 6-phosphate. ATP + 1,6-Anhydro-N-acetyl-beta-muramate + H2O <=> ADP + N-Acetylmuramic acid 6-phosphate (R12755, EC 2.7.1.170). Catalysed by anhydro-N-acetylmuramic acid kinase: HWI77_00070.
2) N-Acetylmuramic acid 6-phosphate => N-Acetylmuramate. N-Acetylmuramic acid 6-phosphate + H2O <=> N-Acetylmuramate + Orthophosphate (R11785, EC 3.1.3.105). Catalysed by N-acetyl-D-muramate 6-phosphate phosphatase: HWI77_16680.
3) N-Acetylmuramate => N-Acetylmuramic acid alpha-1-phosphate. N-Acetylmuramate + ATP <=> N-Acetylmuramic acid alpha-1-phosphate + ADP (R11024, EC 2.7.1.221). Catalysed by N-acetylmuramate 1-kinase: HWI77_08970.
4) N-Acetylmuramic acid alpha-1-phosphate => UDP-N-acetylmuramate. N-Acetylmuramic acid alpha-1-phosphate + UTP <=> UDP-N-acetylmuramate + Diphosphate (R11025, EC 2.7.7.99). Catalysed by N-acetyl-alpha-D-muramate 1-phosphate uridylyltransferase: HWI77_08965.

[CMP-KDO biosynthesis, ribulose-5P => CMP-KDO (module M00063, complete in this genome)]
1) D-Ribulose 5-phosphate => D-Arabinose 5-phosphate. D-Arabinose 5-phosphate <=> D-Ribulose 5-phosphate (R01530, EC 5.3.1.13). Catalysed by arabinose-5-phosphate isomerase: HWI77_11345.
2) D-Arabinose 5-phosphate => 3-Deoxy-D-manno-octulosonate 8-phosphate. 3-Deoxy-D-manno-octulosonate 8-phosphate + Orthophosphate <=> Phosphoenolpyruvate + D-Arabinose 5-phosphate + H2O (R03254, EC 2.5.1.55). Catalysed by 2-dehydro-3-deoxyphosphooctonate aldolase (KDO 8-P synthase): kdsA (HWI77_08485).
3) 3-Deoxy-D-manno-octulosonate 8-phosphate => 3-Deoxy-D-manno-octulosonate. Reaction R03350.
4) 3-Deoxy-D-manno-octulosonate => CMP-3-deoxy-D-manno-octulosonate. CTP + 3-Deoxy-D-manno-octulosonate <=> Diphosphate + CMP-3-deoxy-D-manno-octulosonate (R03351, EC 2.7.7.38). Catalysed by 3-deoxy-manno-octulosonate cytidylyltransferase (CMP-KDO synthetase): kdsB (HWI77_08925).

[UDP-ManNAcA biosynthesis, UDP-GlcNAc => UDP-ManNAcA (module M01014, complete in this genome)]
1) UDP-N-acetyl-alpha-D-glucosamine <=> UDP-N-acetyl-D-mannosamine (R00420, EC 5.1.3.14). Catalysed by UDP-N-acetylglucosamine 2-epimerase (non-hydrolysing): wecB (HWI77_16585).
2) UDP-N-acetyl-D-mannosamine => UDP-N-acetyl-D-mannosaminouronate. UDP-N-acetyl-D-mannosamine + 2 NAD+ + H2O <=> UDP-N-acetyl-D-mannosaminouronate + 2 NADH + 2 H+ (R03317, EC 1.1.1.336). Catalysed by UDP-N-acetyl-D-mannosaminuronic acid dehydrogenase: wecC (HWI77_16580).

[UDP-Galf biosynthesis, UDP-Glc => UDP-Galf (module M01004, complete in this genome)]
1) UDP-glucose <=> UDP-alpha-D-galactose (R00291, EC 5.1.3.2). Catalysed by UDP-glucose 4-epimerase: HWI77_07520, galE (HWI77_16505).
2) UDP-alpha-D-galactose <=> UDP-alpha-D-galactofuranose (R00505, EC 5.4.99.9). Catalysed by UDP-galactopyranose mutase: HWI77_17920.

[UDP-Glc biosynthesis, Glc => UDP-Glc (module M00549, partly present)]
1) alpha-D-Glucose => alpha-D-Glucose 6-phosphate. Reaction R01786 or R02189.
2) alpha-D-Glucose 6-phosphate => D-Glucose 1-phosphate. D-Glucose 1-phosphate <=> alpha-D-Glucose 6-phosphate (R00959, EC 5.4.2.2). Catalysed by phosphomannomutase / phosphoglucomutase: HWI77_12625.
3) D-Glucose 1-phosphate => UDP-glucose. UTP + D-Glucose 1-phosphate <=> Diphosphate + UDP-glucose (R00289, EC 2.7.7.9). Catalysed by UTP--glucose-1-phosphate uridylyltransferase: galU (HWI77_16520).

[Further reactions]
- D-Mannose 6-phosphate <=> D-Mannose 1-phosphate (R01818, EC 5.4.2.8). Catalysed by phosphomannomutase: HWI77_16500; phosphomannomutase / phosphoglucomutase: HWI77_12625.
- UDP-glucose => UDP-glucuronate. UDP-glucose + H2O + 2 NAD+ <=> UDP-glucuronate + 2 NADH + 2 H+ (R00286, EC 1.1.1.22). Catalysed by UDPglucose 6-dehydrogenase: HWI77_02860, HWI77_16515.
- N-Acetyl-D-glucosamine => N-Acetyl-D-glucosamine 6-phosphate. ATP + N-Acetyl-D-glucosamine <=> ADP + N-Acetyl-D-glucosamine 6-phosphate (R01201, EC 2.7.1.59). Catalysed by N-acetylglucosamine kinase: HWI77_17185.
- UDP-L-Ara4O => UDP-L-Ara4N. UDP-L-Ara4O + L-Glutamate <=> UDP-L-Ara4N + 2-Oxoglutarate (R07659, EC 2.6.1.87). Catalysed by UDP-4-amino-4-deoxy-L-arabinose-oxoglutarate aminotransferase: arnB (HWI77_18170).
- alpha-D-Glucose 6-phosphate <=> D-Fructose 6-phosphate (R13199, EC 5.3.1.9). Catalysed by glucose-6-phosphate isomerase: pgi (HWI77_16510).
- UDP-L-arabinose <=> UDP-L-arabinofuranose (R09009, EC 5.4.99.9). Catalysed by UDP-galactopyranose mutase: HWI77_17920.
- N-Acetyl-D-glucosamine => N-Acetyl-alpha-D-glucosamine 1-phosphate. N-Acetyl-D-glucosamine + ATP <=> N-Acetyl-alpha-D-glucosamine 1-phosphate + ADP (R08968, EC 2.7.1.162, 2.7.1.-). Catalysed by N-acetylmuramate 1-kinase: HWI77_08970.
- D-Fructose => D-Fructose 6-phosphate. ATP + D-Fructose <=> ADP + D-Fructose 6-phosphate (R00760, EC 2.7.1.4). Catalysed by fructokinase: HWI77_18910.

[Modules complete in this genome]
- CMP-KDO biosynthesis, ribulose-5P => CMP-KDO (M00063)
- UDP-GlcNAc biosynthesis, prokaryotes, Fru-6P => UDP-GlcNAc (M00909)
- UDP-MurNAc biosynthesis, Fru-6P => UDP-MurNAc (M00995)
- UDP-ManNAcA biosynthesis, UDP-GlcNAc => UDP-ManNAcA (M01014)
- UDP-MurNAc biosynthesis, anhMurNAc => UDP-MurNAc (M00996)
- UDP-Galf biosynthesis, UDP-Glc => UDP-Galf (M01004)
